Cardiolipin Biosynthesis CL(10:0/a-13:0/17:0/17:0) (PW180925)

Organism: Homo sapiens
Category: Metabolic

Description
Cardiolipin (CL) is an important component of the inner mitochondrial membrane where it constitutes about 20% of the total lipid composition. It is essential for the optimal function of numerous enzymes that are involved in mitochondrial energy metabolism (Wikipedia). Cardiolipin biosynthesis occurs mainly in the mitochondria, but there also exists an alternative synthesis route for CDP-diacylglycerol that takes place in the endoplasmic reticulum. This second route may supplement this pathway. All membrane-localized enzymes are coloured dark green in the image. First, dihydroxyacetone phosphate (or glycerone phosphate) from glycolysis is used by the cytosolic enzyme glycerol-3-phosphate dehydrogenase [NAD(+)] to synthesize sn-glycerol 3-phosphate. Second, the mitochondrial outer membrane enzyme glycerol-3-phosphate acyltransferase esterifies an acyl-group to the sn-1 position of sn-glycerol 3-phosphate to form 1-acyl-sn-glycerol 3-phosphate (lysophosphatidic acid or LPA). Third, the enzyme 1-acyl-sn-glycerol-3-phosphate acyltransferase converts LPA into phosphatidic acid (PA or 1,2-diacyl-sn-glycerol 3-phosphate) by esterifying an acyl-group to the sn-2 position of the glycerol backbone. PA is then transferred to the inner mitochondrial membrane to continue cardiolipin synthesis. Fourth, magnesium-dependent phosphatidate cytidylyltransferase catalyzes the conversion of PA into CDP-diacylglycerol. Fifth, CDP-diacylglycerol--glycerol-3-phosphate 3-phosphatidyltransferase synthesizes phosphatidylglycerophosphate (PGP). Sixth, phosphatidylglycerophosphatase and protein-tyrosine phosphatase dephosphorylates PGP to form phosphatidylglycerol (PG). Last, cardiolipin synthase catalyzes the synthesis of cardiolipin by transferring a phosphatidyl group from a second CDP-diacylglycerol to PG. It requires a divalent metal cation cofactor.

References
PMID 16678169, PMID 21173190, PMID 22409430, PMID 16460752